Cardiolipin Biosynthesis CL(a-13:0/a-13:0/a-21:0/i-22:0)[rac] (SMP0541498)

Organism: Bos taurus
Category: Metabolite Pathway / Metabolic
Propagated by homology from SMP0356244

Summary:
Cardiolipin (CL) is an important component of the inner mitochondrial membrane where it constitutes about 20% of the total lipid composition. It is essential for the optimal function of numerous enzymes that are involved in mitochondrial energy metabolism (Wikipedia). Cardiolipin biosynthesis occurs mainly in the mitochondria, but there also exists an alternative synthesis route for CDP-diacylglycerol that takes place in the endoplasmic reticulum. This second route may supplement this pathway. All membrane-localized enzymes are coloured dark green in the image. First, dihydroxyacetone phosphate (or glycerone phosphate) from glycolysis is used by the cytosolic enzyme glycerol-3-phosphate dehydrogenase [NAD(+)] to synthesize sn-glycerol 3-phosphate. Second, the mitochondrial outer membrane enzyme glycerol-3-phosphate acyltransferase esterifies an acyl-group to the sn-1 position of sn-glycerol 3-phosphate to form 1-acyl-sn-glycerol 3-phosphate (lysophosphatidic acid or LPA). Third, the enzyme 1-acyl-sn-glycerol-3-phosphate acyltransferase converts LPA into phosphatidic acid (PA or 1,2-diacyl-sn-glycerol 3-phosphate) by esterifying an acyl-group to the sn-2 position of the glycerol backbone. PA is then transferred to the inner mitochondrial membrane to continue cardiolipin synthesis. Fourth, magnesium-dependent phosphatidate cytidylyltransferase catalyzes the conversion of PA into CDP-diacylglycerol. Fifth, CDP-diacylglycerol--glycerol-3-phosphate 3-phosphatidyltransferase synthesizes phosphatidylglycerophosphate (PGP). Sixth, phosphatidylglycerophosphatase and protein-tyrosine phosphatase dephosphorylates PGP to form phosphatidylglycerol (PG). Last, cardiolipin synthase catalyzes the synthesis of cardiolipin by transferring a phosphatidyl group from a second CDP-diacylglycerol to PG. It requires a divalent metal cation cofactor.

Proteins:
Glycerol-3-phosphate dehydrogenase [NAD(+)], cytoplasmic (GPD1, Q5EA88); Glycerol-3-phosphate dehydrogenase [NAD(+)], cytoplasmic (GPD1, Q2HJE6); Phosphatidate cytidylyltransferase 2 (CDS2, A0JNC1); CDP-diacylglycerol--glycerol-3-phosphate 3-phosphatidyltransferase, mitochondrial (PGS1, Q2KJ28); Glycerol-3-phosphate acyltransferase; 1-Acyl-sn-glycerol-3-phosphate acyltransferase epsilon; Phosphatidylglycerophosphatase and protein-tyrosine phosphatase 1; Cardiolipin synthase

Genes in the diagram:
GPAM, AGPAT4, PTPMT1, CRLS1

Metabolites:
Anteisotridecanoyl-CoA; CDP-DG(a-13:0/a-13:0); CDP-DG(a-21:0/i-22:0); Coenzyme A; Cytidine monophosphate; Cytidine triphosphate; Dihydroxyacetone phosphate; Glycerol 3-phosphate; Hydrogen Ion; LysoPA(a-13:0/0:0); NAD; NADH; PA(a-13:0/a-13:0); PG(16:0/16:0); PGP(a-13:0/a-13:0); Phosphate; Pyrophosphate; Water

Reactions among these elements:
1. Dihydroxyacetone phosphate + NADH => Glycerol 3-phosphate + NAD; enzyme: Glycerol-3-phosphate dehydrogenase [NAD(+)], cytoplasmic (GPD1)
2. Anteisotridecanoyl-CoA + Glycerol 3-phosphate => Coenzyme A + LysoPA(a-13:0/0:0); enzyme: Glycerol-3-phosphate acyltransferase
3. LysoPA(a-13:0/0:0) + Anteisotridecanoyl-CoA => PA(a-13:0/a-13:0) + Coenzyme A; enzyme: 1-Acyl-sn-glycerol-3-phosphate acyltransferase epsilon
4. Cytidine triphosphate + PA(a-13:0/a-13:0) => Pyrophosphate + CDP-DG(a-13:0/a-13:0); enzyme: Phosphatidate cytidylyltransferase 2
5. CDP-DG(a-13:0/a-13:0) + Glycerol 3-phosphate => PGP(a-13:0/a-13:0) + Cytidine monophosphate; enzyme: CDP-diacylglycerol--glycerol-3-phosphate 3-phosphatidyltransferase, mitochondrial

References:
PMID 16305752, PMID 16276094, PMID 19393038